AGORA2 Ruminococcus bicirculans ERR1022350: Histidine metabolism
Organism: Ruminococcus bicirculans ERR1022350
11 reactions and 12 genes.

reaction | equation | compartment | EC | gene rule | PMID
ATPPRT: ATP phosphoribosyltransferase | ATP + 5-Phospho-alpha-D-ribose 1-diphosphate => Diphosphate + 1-(5-Phosphoribosyl)-ATP | cytosol | 2.4.2.17 | ERR1022350.contigs.RAST.CDS.1970 or (unknown gene and ERR1022350.contigs.RAST.CDS.1971) | -
PRATPP: phosphoribosyl-ATP pyrophosphatase | Water + 1-(5-Phosphoribosyl)-ATP => proton + Diphosphate + 1-(5-Phosphoribosyl)-AMP | cytosol | 3.6.1.31 | (ERR1022350.contigs.RAST.CDS.1963 or ERR1022350.contigs.RAST.CDS.1964) and (ERR1022350.contigs.RAST.CDS.1964 or ERR1022350.contigs.RAST.CDS.1963) | -
PRAMPC: phosphoribosyl-AMP cyclohydrolase | Water + 1-(5-Phosphoribosyl)-AMP => 1-(5-Phosphoribosyl)-5-[(5-phosphoribosylamino)methylideneamino]imidazole-4-carboxamide | cytosol | 3.5.4.19 | (ERR1022350.contigs.RAST.CDS.1963 or ERR1022350.contigs.RAST.CDS.1964) and (ERR1022350.contigs.RAST.CDS.1963 or ERR1022350.contigs.RAST.CDS.1964) | -
PRMICI: 1-(5-phosphoribosyl)-5-[(5-phosphoribosylamino)methylideneamino)imidazole-4-carboxamide isomerase | 1-(5-Phosphoribosyl)-5-[(5-phosphoribosylamino)methylideneamino]imidazole-4-carboxamide <=> 5-[(5-phospho-1-deoxyribulos-1-ylamino)methylideneamino]-1-(5-phosphoribosyl)imidazole-4-carboxamide | cytosol | 5.3.1.16 | ERR1022350.contigs.RAST.CDS.1831 | -
IG3PS: Imidazole-glycerol-3-phosphate synthase | L-glutamine + 5-[(5-phospho-1-deoxyribulos-1-ylamino)methylideneamino]-1-(5-phosphoribosyl)imidazole-4-carboxamide => 5-Amino-1-(5-Phospho-D-ribosyl)imidazole-4-carboxamide + D-erythro-1-(Imidazol-4-yl)glycerol 3-phosphate + L-glutamate + proton | cytosol | 2.4.2.- | ERR1022350.contigs.RAST.CDS.1966 and ERR1022350.contigs.RAST.CDS.1967 | -
IGPDH: imidazoleglycerol-phosphate dehydratase | D-erythro-1-(Imidazol-4-yl)glycerol 3-phosphate => Water + 3-(Imidazol-4-yl)-2-oxopropyl phosphate | cytosol | 4.2.1.19 | ERR1022350.contigs.RAST.CDS.1968 | -
HSTPTr: Histidinol-phosphate aminotransferase (EC 2.6.1.9) | 2-Oxoglutarate + L-Histidinol phosphate <=> L-glutamate + 3-(Imidazol-4-yl)-2-oxopropyl phosphate | cytosol | 2.6.1.9 | ERR1022350.contigs.RAST.CDS.2552 and unknown gene | -
HISTP: histidinol-phosphatase | Water + L-Histidinol phosphate => L-Histidinol + hydrogenphosphate | cytosol | 3.1.3.15 | ERR1022350.contigs.RAST.CDS.2470 | -
HISTDOX: L-histidinol:NAD+ oxidoreductase | L-Histidinol + Nicotinamide adenine dinucleotide <=> proton + L-Histidinal + Nicotinamide adenine dinucleotide - reduced | cytosol | - | ERR1022350.contigs.RAST.CDS.1969 | -
HISTLOX: L-histidinal:NAD+ oxidoreductase | Water + L-Histidinal + Nicotinamide adenine dinucleotide => 2 proton + L-histidine + Nicotinamide adenine dinucleotide - reduced | cytosol | - | ERR1022350.contigs.RAST.CDS.1969 | -
IMACTD: Imidazole Acetaldeyde Dehydrogenase | Water + imidazole-4-acetaldehyde + Nicotinamide adenine dinucleotide => 2 proton + imidazol-4-ylacetate + Nicotinamide adenine dinucleotide - reduced | cytosol | 1.2.1.3 | ERR1022350.contigs.RAST.CDS.897 | -